One subsystem of Genome-scale model of Yarrowia lipolytica (edkerk/YarrowiaLipolytica-GEM), a genome-scale metabolic model of an organism or community that the file does not name: 28 reactions.

1. ergosterol transport
   ergosterol [cytoplasm] <=> ergosterol [lipid particle]

2. H+ diffusion
   H+ [cytoplasm] <=> H+ [lipid particle]

3. coenzyme A: cytoplasm to LP
   coenzyme A [cytoplasm] <=> coenzyme A [lipid particle]

4. hexadecanoate (n-C16:0) transport, cytoplasm-lipid particle
   palmitate [cytoplasm] <=> palmitate [lipid particle]

5. hexadecenoate (n-C16:1) transport, cytoplasm-lipid particle
   palmitoleate [cytoplasm] <=> palmitoleate [lipid particle]

6. octadecanoate (n-C18:0) transport, cytoplasm-lipid particle
   stearate [cytoplasm] <=> stearate [lipid particle]

7. octadecenoate (n-C18:1) transport, cytoplasm-lipid particle
   oleate [cytoplasm] <=> oleate [lipid particle]

8. lauroyl-CoA transport, cytoplasm-lipid particle
   lauroyl-CoA [cytoplasm] <=> lauroyl-CoA [lipid particle]

9. myristoyl-CoA transport, cytoplasm-lipid particle
   myristoyl-CoA [cytoplasm] <=> myristoyl-CoA [lipid particle]

10. palmitoyl-CoA transport, cytoplasm-lipid particle
   palmitoyl-CoA [cytoplasm] <=> palmitoyl-CoA [lipid particle]

11. palmitoleoyl-CoA transport, cytoplasm-lipid particle
   palmitoleoyl-CoA [cytoplasm] <=> palmitoleoyl-CoA [lipid particle]

12. stearoyl-CoA transport, cytoplasm-lipid particle
   stearoyl-CoA [cytoplasm] <=> stearoyl-CoA [lipid particle]

13. oleoyl-CoA transport, cytoplasm-lipid particle
   oleoyl-CoA [cytoplasm] <=> oleoyl-CoA [lipid particle]

14. glycerol 3-phosphate transport, cytoplasm-lipid particle
   glycerol 3-phosphate [cytoplasm] <=> glycerol 3-phosphate [lipid particle]

15. dihydroxyacetone phosphate transport, cytoplasm-lipid particle
   dihydroxyacetone phosphate [cytoplasm] <=> dihydroxyacetone phosphate [lipid particle]

16. NADPH transport, cytoplasm-lipid particle
   NADPH [cytoplasm] <=> NADPH [lipid particle]

17. NADP(+) transport, cytoplasm-lipid particle
   NADP(+) [cytoplasm] <=> NADP(+) [lipid particle]

18. ATP transport, cytoplasm-lipid particle
   ATP [cytoplasm] <=> ATP [lipid particle]

19. AMP transport, cytoplasm-lipid particle
   AMP [cytoplasm] <=> AMP [lipid particle]

20. diphosphate transport, cytoplasm-lipid particle
   diphosphate [cytoplasm] <=> diphosphate [lipid particle]

21. H2O transport, cytoplasm-lipid particle
   H2O [cytoplasm] <=> H2O [lipid particle]

22. glycerol transport, lipid particle-cytoplasm
   glycerol [lipid particle] <=> glycerol [cytoplasm]

23. docosanoyl-CoA transport, lipid particle-cytoplasm
   docosanoyl-CoA [lipid particle] <=> docosanoyl-CoA [cytoplasm]

24. tetracosanoyl-CoA transport, lipid particle-cytoplasm
   tetracosanoyl-CoA [lipid particle] <=> tetracosanoyl-CoA [cytoplasm]

25. hexacosanoyl-CoA transport, lipid particle-cytoplasm
   hexacosanoyl-CoA [lipid particle] <=> hexacosanoyl-CoA [cytoplasm]

26. diglyceride transport, cytoplasm-lipid particle
   diglyceride [cytoplasm] <=> diglyceride [lipid particle]

27. linoleoyl-CoA transport, cytoplasm-lipid particle
   linoleoyl-CoA [cytoplasm] <=> linoleoyl-CoA [lipid particle]

28. octadecenoate (n-C18:1) transport
   linoleate [cytoplasm] <=> linoleate [lipid particle]

Subsystem: Transport, lipid particle